One subsystem of Lactobacillus salivarius strain L28 (Tjmoutinho/Lactobacillus), a genome-scale metabolic model of Ligilactobacillus salivarius: 8 reactions and 10 genes.
The model file names no subsystems; reactions are grouped by the subsystem or pathway that their identifiers have in BiGG, VMH, KEGG or MetaCyc, so a group may be only a fragment of its pathway.

- Xylose <=> D-Lyxulose in the cytosol. D-xylose aldose-ketose-isomerase (EC 5.3.1.5), encoded by 1624__SBML_DOTRSBML_DOT__peg_._1684.
- UTP + Glucose-1-phosphate <=> PPi + UDP-glucose in the cytosol. UTP:alpha-D-glucose-1-phosphate uridylyltransferase (EC 2.7.7.9), encoded by 1624__SBML_DOTRSBML_DOT__peg_._1860.
- NAD + 2-keto-3-deoxygluconate <=> NADH + H+ + 2,5-Diketo-3-deoxy-D-gluconate in the cytosol. 2-Dehydro-3-deoxy-D-gluconate:NAD+ 5-oxidoreductase (EC 1.1.1.125, 1.1.1.127), encoded by 1624__SBML_DOTRSBML_DOT__peg_._327 or 1624__SBML_DOTRSBML_DOT__peg_._327.
- ATP + L-Lyxulose <=> ADP + H+ + L-Xylulose 1-phosphate in the cytosol. ATP:L-xylulose 1-phosphotransferase (EC 2.7.1.5), encoded by 1624__SBML_DOTRSBML_DOT__peg_._273.
- L-Xylulose 1-phosphate <=> Glycerone-phosphate + Glycolaldehyde in the cytosol. L-xylulose 1-phosphate glycolaldehyde-lyase (glycerone-phosphate-forming) (EC 4.1.2.19), encoded by 1624__SBML_DOTRSBML_DOT__peg_._1072 or 1624__SBML_DOTRSBML_DOT__peg_._451.
- L-ribulose-5-phosphate <=> L-Xylulose 5-phosphate in the cytosol. L-ribulose-5-phosphate 3-epimerase (EC 5.-.-.-, 5.1.3.1, 5.1.3.22), encoded by 1624__SBML_DOTRSBML_DOT__peg_._1078 or 1624__SBML_DOTRSBML_DOT__peg_._1846.
- NADP + L-Lyxitol <=> NADPH + H+ + L-Arabinose in the cytosol. L-Arabitol:NADP+ 1-oxidoreductase (EC 1.1.1.21), encoded by 1624__SBML_DOTRSBML_DOT__peg_._245.
- L-Arabinose <=> L-Ribulose in the cytosol. L-Arabinose aldose-ketose-isomerase (EC 5.3.1.4), encoded by 1624__SBML_DOTRSBML_DOT__peg_._1888.

Genes: 1624__SBML_DOTRSBML_DOT__peg_._1888, 1624__SBML_DOTRSBML_DOT__peg_._1684, 1624__SBML_DOTRSBML_DOT__peg_._1860, 1624__SBML_DOTRSBML_DOT__peg_._327, 1624__SBML_DOTRSBML_DOT__peg_._273, 1624__SBML_DOTRSBML_DOT__peg_._1078, 1624__SBML_DOTRSBML_DOT__peg_._1846, 1624__SBML_DOTRSBML_DOT__peg_._245, 1624__SBML_DOTRSBML_DOT__peg_._1072, 1624__SBML_DOTRSBML_DOT__peg_._451

Subsystem: Pentose and glucuronate interconversions